Lipopolysaccharide Biosynthesis / Recycling in Prevotella corporis
Subsystem of Prevotella corporis MJR7716 (ModelSEED/AGORA2_models), a genome-scale metabolic model of Prevotella corporis. It holds 27 reactions and 10 genes.
The model file names no subsystems; reactions are grouped by the subsystem or pathway that their identifiers have in BiGG, VMH, KEGG or MetaCyc, so a group may be only a fragment of its pathway.

reaction | equation | compartment | EC | gene rule | PMID
Endotoxin Synthesis (lauroyl transferase) | Dodecanoyl-ACP (n-C12:0ACP) + KDO(2)-lipid IV(A) -> acyl carrier protein + KDO(2)-lipid IV(A) with laurate | cytoplasm | 2.3.1.- | Prevotella_corporis_MJR7716__.RAST.CDS.781 | -
UDP-N-acetylglucosamine acyltransferase | (R)-3-Hydroxytetradecanoyl-[acyl-carrier protein] + UDP-N-acetyl-alpha-D-glucosamine(2-) <-> acyl carrier protein + UDP-3-O-(3-hydroxytetradecanoyl)-N-acetylglucosamine | cytoplasm | 2.3.1.129 | Prevotella_corporis_MJR7716__.RAST.CDS.111 or Prevotella_corporis_MJR7716__.RAST.CDS.341 | -
UDP-3-O-acetylglucosamine deacetylase | H2O + UDP-3-O-(3-hydroxytetradecanoyl)-N-acetylglucosamine -> Acetate + UDP-3-O-(3-hydroxytetradecanoyl)-D-glucosamine | cytoplasm | 3.5.1.108 | - | -
UDP-3-O-(3-hydroxymyristoyl)glucosamine acyltransferase | (R)-3-Hydroxytetradecanoyl-[acyl-carrier protein] + UDP-3-O-(3-hydroxytetradecanoyl)-D-glucosamine -> acyl carrier protein + H+ + UDP-2,3-bis(3-hydroxytetradecanoyl)glucosamine | cytoplasm | 2.3.1.191 | Prevotella_corporis_MJR7716__.RAST.CDS.343 | -
Lipid A disaccaride synthase | 2,3-Bis(3-hydroxytetradecanoyl)-beta-D-glucosaminyl 1-phosphate + UDP-2,3-bis(3-hydroxytetradecanoyl)glucosamine -> H+ + Lipid A Disaccharide + UDP | cytoplasm | 2.4.1.182 | Prevotella_corporis_MJR7716__.RAST.CDS.185 | -
Tetraacyldisaccharide 4kinase | ATP + Lipid A Disaccharide -> ADP + H+ + 2,3,23-Tetrakis(beta-hydroxymyristoyl)-D-glucosaminyl-1,6-beta-D-glucosamine 1,4-bisphosphate | cytoplasm | 2.7.1.130 | Prevotella_corporis_MJR7716__.RAST.CDS.1094 | -
3-deoxy-D-manno-octulosonic acid transferase | CMP-3-deoxy-D-manno-octulosonate + 2,3,23-Tetrakis(beta-hydroxymyristoyl)-D-glucosaminyl-1,6-beta-D-glucosamine 1,4-bisphosphate -> CMP + H+ + KDO-lipid IV(A) | cytoplasm | 2.4.99.12 | Prevotella_corporis_MJR7716__.RAST.CDS.655 | -
UDP-sugar hydrolase | H2O + UDP-2,3-bis(3-hydroxytetradecanoyl)glucosamine -> 2 H+ + 2,3-Bis(3-hydroxytetradecanoyl)-beta-D-glucosaminyl 1-phosphate + UMP | cytoplasm | 3.6.1.45 | Prevotella_corporis_MJR7716__.RAST.CDS.1734 | -
Endotoxin Synthesis (myristoyl transferase) | KDO(2)-lipid IV(A) with laurate + Myristoyl-ACP (n-C14:0ACP) -> acyl carrier protein + KDO(2)-lipid (A) | cytoplasm | 2.3.1.- | - | -
heptosyltransferase I (LPS core synthesis) | ADP-L-glycero-D-manno-heptose + KDO(2)-lipid (A) -> ADP + H+ + heptosyl-kdo2-lipidA | cytoplasm | 2.4.1.- | - | -
heptosyltransferase II (LPS core synthesis) | ADP-L-glycero-D-manno-heptose + heptosyl-kdo2-lipidA -> ADP + H+ + heptosyl-heptosyl-kdo2-lipidA | cytoplasm | 2.4.1.- | - | -
LPS heptose kinase I (LPS core synthesis) | ATP + heptosyl-heptosyl-kdo2-lipidA -> ADP + H+ + phospho-heptosyl-heptosyl-kdo2-lipidA | cytoplasm | 2.7.1.166 | - | -
heptosyltransferase III (LPS core synthesis) | ADP-L-glycero-D-manno-heptose + phospho-heptosyl-heptosyl-kdo2-lipidA -> ADP + H+ + heptosyl-phospho-heptosyl-heptosyl-kdo2-lipidA | cytoplasm | 2.4.1.- | - | -
LPS heptose kinase II (LPS core synthesis) | ATP + heptosyl-phospho-heptosyl-heptosyl-kdo2-lipidA -> ADP + H+ + phospho-heptosyl-phospho-heptosyl-heptosyl-kdo2-lipidA | cytoplasm | 2.7.1.167 | - | -
3-deoxy-D-manno-octulosonic acid transferase III (LPS core biosynthesis) | CMP-3-deoxy-D-manno-octulosonate + phospho-heptosyl-phospho-heptosyl-heptosyl-kdo2-lipidA -> CMP + H+ + kdo-phospho-heptosyl-phospho-heptosyl-heptosyl-kdo2-lipidA | cytoplasm | 2.4.99.12 | - | -
rhamnosyltransferase I (LPS core biosynthesis) | dTDP-L-rhamnose + kdo-phospho-heptosyl-phospho-heptosyl-heptosyl-kdo2-lipidA -> dTDP + H+ + inner core oligosaccharide lipid A (E coli) | cytoplasm | 2.4.1.- | - | -
glucosyltransferase I (LPS core synthesis) | inner core oligosaccharide lipid A (E coli) + UDPglucose -> glucosyl-inner core oligosaccharide lipid A + H+ + UDP | cytoplasm | 2.4.1.- | - | -
galactosyltransferase I (LPS core synthesis) | glucosyl-inner core oligosaccharide lipid A + UDPglucose -> galactosyl-glucosyl-inner core oligosaccharide lipid A + H+ + UDP | cytoplasm | 2.4.1.- | - | -
glucosyltransferase II (LPS core synthesis) | galactosyl-glucosyl-inner core oligosaccharide lipid A + UDPglucose -> glucosyl-galactosyl-glucosyl-inner core oligosaccharide lipid A + H+ + UDP | cytoplasm | 2.4.1.- | - | -
glucosyltransferase III (LPS core synthesis) | glucosyl-galactosyl-glucosyl-inner core oligosaccharide lipid A + UDPglucose -> glucosyl-glucosyl-galactosyl-glucosyl-inner core oligosaccharide lipid A + H+ + UDP | cytoplasm | 2.4.1.- | - | -
heptosyltransferase IV (LPS core synthesis) | ADP-L-glycero-D-manno-heptose + glucosyl-glucosyl-galactosyl-glucosyl-inner core oligosaccharide lipid A -> ADP + core oligosaccharide lipid A + H+ | cytoplasm | 2.4.1.56 | - | -
D-glycero-D-manno-heptose 7-phosphate kinase | ATP + D-Glycero-D-manno-heptose 7-phosphate -> ADP + D-Glycero-D-manno-heptose 1,7-bisphosphate + H+ | cytoplasm | 2.7.1.167, 2.7.7.70 | - | -
D-glycero-D-manno-heptose 1,7-bisphosphate phosphatase | D-Glycero-D-manno-heptose 1,7-bisphosphate + H2O -> D-Glycero-D-manno-heptose 1-phosphate + phosphate | cytoplasm | 3.1.3.82, 3.1.3.83 | - | -
D-glycero-D-manno-hepose 1-phosphate adenyltransferase | ATP + D-Glycero-D-manno-heptose 1-phosphate + H+ -> ADP-D-glycero-D-manno-heptose + Diphosphate | cytoplasm | 2.7.1.167, 2.7.7.70 | - | -
ADP-D-glycero-D-manno-heptose epimerase | ADP-D-glycero-D-manno-heptose -> ADP-L-glycero-D-manno-heptose | cytoplasm | 5.1.3.20 | - | -
3-deoxy-manno-octulosonate-8-phosphatase | H2O + 3-Deoxy-D-manno-octulosonate 8-phosphate -> 3-Deoxy-D-manno-2-octulosonate + phosphate | cytoplasm | 3.1.3.45 | Prevotella_corporis_MJR7716__.RAST.CDS.1575 | -
3-deoxy-manno-octulosonate cytidylyltransferase | CTP + 3-Deoxy-D-manno-2-octulosonate -> CMP-3-deoxy-D-manno-octulosonate + Diphosphate | cytoplasm | 2.7.7.38 | Prevotella_corporis_MJR7716__.RAST.CDS.1572 | -

Genes: Prevotella_corporis_MJR7716__.RAST.CDS.781, Prevotella_corporis_MJR7716__.RAST.CDS.1572, Prevotella_corporis_MJR7716__.RAST.CDS.1575, Prevotella_corporis_MJR7716__.RAST.CDS.185, Prevotella_corporis_MJR7716__.RAST.CDS.655, Prevotella_corporis_MJR7716__.RAST.CDS.1094, Prevotella_corporis_MJR7716__.RAST.CDS.343, Prevotella_corporis_MJR7716__.RAST.CDS.111, Prevotella_corporis_MJR7716__.RAST.CDS.341, Prevotella_corporis_MJR7716__.RAST.CDS.1734